Thiamine metabolism in Phocaeicola massiliensis
Subsystem of Bacteroides_massiliensis_B846dnLKV334 (opencobra/cobratoolbox), a genome-scale metabolic model of Phocaeicola massiliensis. It holds 9 reactions and 10 genes.

1. 4-amino-5-hydroxymethyl-2-methylpyrimidine synthetase (AHMMPS)
   H2O + 5-amino-1-(5-phospho-D-ribosyl)imidazole => phosphate + 4-Amino-5-hydroxymethyl-2-methylpyrimidine + glycolaldehyde + 0.5 O2  (cytosol)
   Genes: g.29559.CDS.1446

2. hydroxymethylpyrimidine kinase (ATP) (HMPK1), EC 2.7.1.49
   ATP + 4-Amino-5-hydroxymethyl-2-methylpyrimidine => H+ + ADP + 4-Amino-2-methyl-5-phosphomethylpyrimidine  (cytosol)
   Genes: 1121098.3.peg.723

3. phosphomethylpyrimidine kinase (PMPK), EC 2.7.4.7
   ATP + 4-Amino-2-methyl-5-phosphomethylpyrimidine => ADP + 2-Methyl-4-amino-5-hydroxymethylpyrimidine diphosphate  (cytosol)
   Genes: 1121098.3.peg.723

4. thiamine-phosphate diphosphorylase (TMPPP), EC 2.5.1.3
   H+ + 2-Methyl-4-amino-5-hydroxymethylpyrimidine diphosphate + 4-Methyl-5-(2-phosphoethyl)-thiazole => Diphosphate + Thiamin monophosphate  (cytosol)
   Genes: 1121098.3.peg.1455 or 1121098.3.peg.1462

5. thiamine-phosphate kinase (TMPK), EC 2.7.4.16
   ATP + Thiamin monophosphate => ADP + Thiamine diphosphate  (cytosol)
   Genes: g.29559.CDS.3560

6. 4-amino-2-methyl-5-phosphomethylpyrimidine synthetase (AMPMS2)
   H2O + NAD+ + 5-amino-1-(5-phospho-D-ribosyl)imidazole => 3 H+ + NADH + 4-Amino-2-methyl-5-phosphomethylpyrimidine + 2 Formate  (cytosol)
   Genes: 1121098.3.peg.1457

7. thiazole phosphate synthesis (THZPSN)
   ATP + L-cysteine + 1-deoxy-D-xylulose 5-phosphate + L-tyrosine => H2O + H+ + CO2 + AMP + Diphosphate + L-alanine + 4-Hydroxy-benzyl alcohol + 4-Methyl-5-(2-phosphoethyl)-thiazole  (cytosol)
   Genes: 1121098.3.peg.1456

8. Thiamin pyrophosphokinase (EC 2.7.6.2) (TMDPK)
   ATP + Thiamin => H+ + AMP + Thiamine diphosphate  (cytosol)
   Genes: g.29559.CDS.1377

9. thiaminase (TMN), EC 3.5.99.2
   H2O + Thiamin => H+ + 4-Amino-5-hydroxymethyl-2-methylpyrimidine + 4-Methyl-5-(2-hydroxyethyl)-thiazole  (cytosol)
   Genes: g.29559.CDS.306 or g.29559.CDS.427